Ascorbate and aldarate metabolism in an organism or community that the file does not name
Subsystem of 1496.2748.PATRIC.KEGGprot.bhi (csbl/cdifficile_diet_interactions), a genome-scale metabolic model of an organism or community that the file does not name. It holds 5 reactions and 14 genes.
The model file names no subsystems; reactions are grouped by the subsystem or pathway that their identifiers have in BiGG, VMH, KEGG or MetaCyc, so a group may be only a fragment of its pathway.
Identifiers like sga:GALLO_2114 are KEGG genes, often of other species, which seem to stand in for this genome's matching genes.

1. rxn07486, EC 2.7.1.69
   L-Ascorbate + Protein N-pros-phosphohistidine <=> L-Ascorbate 6-phosphate + Protein histidine  (cytosol)
   Genes: sga:GALLO_2114 or dpm:FNV33_02195 or cdf:CD630_36300 or crn:CAR_c15250 or stb:SGPB_1907 or cdf:CD630_36290 or cdc:CD196_2392 or cdf:CD630_25550 or pih:UB51_09680 or bcir:C2I06_15950

2. L-Galactose:Nad+ 1-Oxidoreductase, EC 1.1.1.122, 1.1.1.316
   L-Galactose + NAD <=> L-Galactono-1,4-lactone + NADH + H+  (cytosol)
   Genes: pbk:Back11_08380 or rxy:Rxyl_3006

3. 5-Dehydro-4-deoxy-D-glucarate tartronate-semialdehyde-lyase, EC 4.1.2.20
   5-Dehydro-4-deoxy-D-glucarate <=> Tartronate semialdehyde + Pyruvate  (cytosol)
   Genes: cdc:CD196_1881

4. rxn02346, EC 4.1.2.20
   Pyruvate + Tartronate semialdehyde <=> 2-Dehydro-3-deoxy-D-glucarate  (cytosol)
   Genes: cdc:CD196_1881

5. D-Glucuronolactone:NAD+ oxidoreductase, EC 1.2.1.3
   Glucurone + 2 H2O + NAD <=> D-Glucarate + NADH + 3 H+  (cytosol)
   Genes: cdc:CD196_2070

Genes: sga:GALLO_2114, dpm:FNV33_02195, cdf:CD630_36300, crn:CAR_c15250, stb:SGPB_1907, cdf:CD630_36290, cdc:CD196_2392, cdf:CD630_25550, pih:UB51_09680, bcir:C2I06_15950, pbk:Back11_08380, rxy:Rxyl_3006, cdc:CD196_1881, cdc:CD196_2070